A KEGG organism pathway
Organism: Corynebacterium pseudotuberculosis CS_10 (Prokaryotes > Bacteria > Actinomycetota > Corynebacterium)
Derived from the reference map by orthology, which does not show that the pathway is active here.

Reaction sequence 1 (genes listed for only part of it):
Step 1: GTP => 2,5-Diamino-6-(5-phospho-D-ribosylamino)pyrimidin-4(3H)-one. GTP + 4 H2O <=> Formate + 2,5-Diamino-6-(5-phospho-D-ribosylamino)pyrimidin-4(3H)-one + 2 Orthophosphate (R00425, EC 3.5.4.25). Catalysed by 3,4-dihydroxy 2-butanone 4-phosphate synthase / GTP cyclohydrolase II: CPTB_02076.
Step 2: 2,5-Diamino-6-(5-phospho-D-ribosylamino)pyrimidin-4(3H)-one => 5-Amino-6-(5'-phosphoribosylamino)uracil. 2,5-Diamino-6-(5-phospho-D-ribosylamino)pyrimidin-4(3H)-one + H2O <=> 5-Amino-6-(5'-phosphoribosylamino)uracil + Ammonia (R03459, EC 3.5.4.26). Catalysed by diaminohydroxyphosphoribosylaminopyrimidine deaminase / 5-amino-6-(5-phosphoribosylamino)uracil reductase: CPTB_02074.
Step 3: 5-Amino-6-(5'-phosphoribosylamino)uracil => 5-Amino-6-(5'-phospho-D-ribitylamino)uracil. 5-Amino-6-(5'-phospho-D-ribitylamino)uracil + NADP+ <=> 5-Amino-6-(5'-phosphoribosylamino)uracil + NADPH + H+ (R03458, EC 1.1.1.193). Catalysed by diaminohydroxyphosphoribosylaminopyrimidine deaminase / 5-amino-6-(5-phosphoribosylamino)uracil reductase: CPTB_02074.
Step 4: 5-Amino-6-(5'-phospho-D-ribitylamino)uracil => 5-Amino-6-(1-D-ribitylamino)uracil. Reaction R07280. No gene is listed for this step.
Step 5: New starting compound: D-Ribulose 5-phosphate => L-3,4-Dihydroxybutan-2-one 4-phosphate. D-Ribulose 5-phosphate <=> L-3,4-Dihydroxybutan-2-one 4-phosphate + Formate (R07281, EC 4.1.99.12). Catalysed by 3,4-dihydroxy 2-butanone 4-phosphate synthase / GTP cyclohydrolase II: CPTB_02076.
Step 6: 5-Amino-6-(1-D-ribitylamino)uracil + L-3,4-Dihydroxybutan-2-one 4-phosphate => 6,7-Dimethyl-8-(D-ribityl)lumazine. 5-Amino-6-(1-D-ribitylamino)uracil + L-3,4-Dihydroxybutan-2-one 4-phosphate <=> 6,7-Dimethyl-8-(D-ribityl)lumazine + 2 H2O + Orthophosphate (R04457, EC 2.5.1.78). Catalysed by 6,7-dimethyl-8-ribityllumazine synthase: CPTB_02077.
Step 7: 6,7-Dimethyl-8-(D-ribityl)lumazine => Riboflavin. 2 6,7-Dimethyl-8-(D-ribityl)lumazine <=> Riboflavin + 5-Amino-6-(1-D-ribitylamino)uracil (R00066, EC 2.5.1.9). Catalysed by riboflavin synthase: CPTB_02075.
Step 8: Riboflavin => FMN. ATP + Riboflavin <=> ADP + FMN (R00549, EC 2.7.1.26). Catalysed by riboflavin kinase / FMN adenylyltransferase: CPTB_01912.
Step 9: FMN => FAD. ATP + FMN <=> Diphosphate + FAD (R00161, EC 2.7.7.2). Catalysed by riboflavin kinase / FMN adenylyltransferase: CPTB_01912.

Further reactions:
- FMN => Reduced FMN. Reduced FMN + NADP+ <=> FMN + NADPH + H+ (R05706, EC 1.5.1.38). Catalysed by FMN reductase: CPTB_01948, CPTB_02033.

Name of this pathway: Riboflavin metabolism - Corynebacterium pseudotuberculosis CS_10
KEGG pathway cpsu00740
Class: Metabolism > Metabolism of cofactors and vitamins
